585528.6 (emmamglass/Gardnerella_Pangenome): Valine, leucine and isoleucine biosynthesis
Organism: Gardnerella vaginalis ATCC 14018 = JCM 11026
4 reactions and 3 genes.
The model file names no subsystems; reactions are grouped by the subsystem or pathway that their identifiers have in BiGG, VMH, KEGG or MetaCyc, so a group may be only a fragment of its pathway.
Gene identifiers with a prefix, such as gvg:HMPREF0421_20226, appear to be sequence matches in KEGG and can belong to other species.

- L-Valine + Pyruvate ⇌ 3-Methyl-2-oxobutanoate + L-Alanine in the cytosol. Valine--Pyruvate Aminotransferase (EC 2.6.1.66), encoded by gvg:HMPREF0421_20226 or gvg:HMPREF0421_20798.
- Pyruvate + H+ + 2-Oxobutyrate ⇌ CO2 + 2-Aceto-2-hydroxybutanoate in the cytosol. Acetolactate Synthase (EC 2.2.1.6), encoded by gvg:HMPREF0421_20896.
- 2 Pyruvate + H+ → CO2 + (2S)-2-hydroxy-2-methyl-3-oxobutanoate in the cytosol. (S)-2-acetolactate pyruvate-lyase (carboxylating) (EC 2.2.1.6, 4.1.3.18), encoded by gvg:HMPREF0421_20896.
- (2S)-2-hydroxy-2-methyl-3-oxobutanoate ⇌ 2-Oxo-3-hydroxyisovalerate in the cytosol. (S)-2-Acetolactate methylmutase (EC 1.1.1.86, 5.4.99.3), no gene assigned.